polyphosphate metabolism in an organism or community that the file does not name
Subsystem of GCA_000026225.1 (dienerlab/2026_strain_course), a genome-scale metabolic model of an organism or community that the file does not name. It holds 3 reactions and 5 genes.

- PPi + ATP <=> ADP + Triphosphate in the cytosol. polyphosphate kinase (EC 2.7.4.1), encoded by CU928158_2_3536 or CU928158_2_618 or CU928158_2_619.
- H2O + Guanosine 5'-triphosphate,3'-diphosphate => Phosphate + H+ + Guanosine 3',5'-bis(diphosphate) in the cytosol. Guanosine 3'-diphosphate 5'-triphosphate 5'-phosphohydrolase (EC 3.6.1.40), encoded by CU928158_2_297 or CU928158_2_3536 or CU928158_2_56 or CU928158_2_618.
- Phosphate + ATP => PPi + ADP in the cytosol. polyphosphate kinase (EC 2.7.4.1), encoded by CU928158_2_3536 or CU928158_2_618 or CU928158_2_619.

Genes: CU928158_2_3536, CU928158_2_618, CU928158_2_619, CU928158_2_297, CU928158_2_56